Riboflavin metabolism in Thermodesulfatator indicus DSM 15286
Subsystem of KBase model GCF_000217795.1, a genome-scale metabolic model of Thermodesulfatator indicus DSM 15286. It holds 9 reactions and 5 genes.
The model file names no subsystems; reactions are grouped by the subsystem or pathway that their identifiers have in BiGG, VMH, KEGG or MetaCyc, so a group may be only a fragment of its pathway.

1. D-ribulose 5-phosphate formate-lyase (L-3,4-dihydroxybutan-2-one 4-phosphate-forming) (rxn05040_c0), EC 4.1.99.12
   D-Ribulose5-phosphate => Formate + H+ + 3-4-dihydroxy-2-butanone4-phosphate  (cytosol)
   Genes: THEIN_RS09570

2. 5-amino-6-(D-ribitylamino)uracil butanedionetransferase (rxn03080_c0), EC 2.5.1.78
   4--1-D-Ribitylamino-5-aminouracil + 3-4-dihydroxy-2-butanone4-phosphate <=> 2 H2O + Phosphate + H+ + 6-7-Dimethyl-8--1-D-ribityllumazine  (cytosol)
   Genes: THEIN_RS09575

3. 6,7-Dimethyl-8-(1-D-ribityl)lumazine:6,7-dimethyl-8-(1-D-ribityl)lumazine 2,3-butanediyltransferase (rxn00048_c0), EC 2.5.1.9
   H+ + 2 6-7-Dimethyl-8--1-D-ribityllumazine => Riboflavin + 4--1-D-Ribitylamino-5-aminouracil  (cytosol)
   Genes: THEIN_RS02005

4. ATP:riboflavin 5'-phosphotransferase (rxn00392_c0), EC 2.7.1.26
   ATP + Riboflavin <=> ADP + FMN + H+  (cytosol)
   Genes: THEIN_RS05420

5. ATP:FMN adenylyltransferase (rxn00122_c0), EC 2.7.7.2
   ATP + FMN => PPi + FAD  (cytosol)
   Genes: THEIN_RS05420

6. GTP 7,8-8,9-dihydrolase (diphosphate-forming) (rxn00300_c0), EC 3.5.4.25
   3 H2O + GTP => PPi + Formate + 3 H+ + 2,5-Diamino-6-(5'-phosphoribosylamino)-4-pyrimidineone  (cytosol)
   Genes: THEIN_RS09570

7. 2,5-Diamino-6-hydroxy-4-(5-phosphoribosylamino)-pyrimidine 2-aminohydrolase (rxn02475_c0), EC 3.5.4.26
   H2O + H+ + 2,5-Diamino-6-(5'-phosphoribosylamino)-4-pyrimidineone => NH3 + 5-Amino-6--5-phosphoribosylaminouracil  (cytosol)
   Genes: THEIN_RS02905

8. 5-amino-6-(5-phosphoribitylamino)uracil:NADP+ 1'-oxidoreductase (rxn02474_c0), EC 1.1.1.193
   NADP + 5-Amino-6--5-phosphoribitylaminouracil <=> NADPH + H+ + 5-Amino-6--5-phosphoribosylaminouracil  (cytosol)
   Genes: THEIN_RS02905

9. pyrimidine phosphatase (rxn05039_c0), EC 3.1.3.-, 3.1.3.104
   H2O + 5-Amino-6--5-phosphoribitylaminouracil => Phosphate + 4--1-D-Ribitylamino-5-aminouracil  (cytosol)

Genes: THEIN_RS09570, THEIN_RS05420, THEIN_RS09575, THEIN_RS02005, THEIN_RS02905